One subsystem of 28132.5 (emmamglass/PATHGENN), a genome-scale metabolic model of Prevotella melaninogenica: 7 reactions and 10 genes.
The model file names no subsystems; reactions are grouped by the subsystem or pathway that their identifiers have in BiGG, VMH, KEGG or MetaCyc, so a group may be only a fragment of its pathway.
Identifiers like xyl:ET495_09035 are KEGG genes, often of other species, which seem to stand in for this genome's matching genes.

- Glucose-1-phosphate + TTP ⇌ dTDPglucose + PPi in the cytosol. Dttp:Alpha-D-Glucose-1-Phosphate Thymidylyltransferase (EC 2.7.7.24), encoded by xyl:ET495_09035 or pmz:HMPREF0659_A5611.
- dTDPglucose → H2O + dTDP-4-oxo-6-deoxy-D-glucose in the cytosol. Dtdp-Glucose 4,6-Dehydratase (EC 4.2.1.46), encoded by pmz:HMPREF0659_A6853.
- dTDP-4-oxo-6-deoxy-D-glucose ⇌ dTDP-4-oxo-L-rhamnose in the cytosol. dTDP-4-dehydro-6-deoxy-D-glucose 3,5-epimerase (EC 5.1.3.13), encoded by pmz:HMPREF0659_A6653 or lib:E4T55_12895.
- NADPH + H+ + dTDP-4-oxo-L-rhamnose ⇌ dTDP-rhamnose + NADP in the cytosol. Dtdp-4-Dehydrorhamnose Reductase (EC 1.1.1.133), encoded by pmz:HMPREF0659_A5919.
- ATP + D-Glucose ⇌ ADP + H+ + D-glucose-6-phosphate in the cytosol. Hexokinase (EC 2.7.1.1, 2.7.1.2), encoded by myl:C3E77_01360 or pmz:HMPREF0659_A5916.
- 6-O-phosphonato-alpha-D-glucopyranose → Inositol 3-phosphate in the cytosol. 1D-myo-inositol-3-phosphate lyase (isomerizing) (EC 5.5.1.4), encoded by pmz:HMPREF0659_A6914.
- NAD + L-Inositol ⇌ 2-Inosose + NADH + H+ in the cytosol. myo-Inositol:NAD+ 2-oxidoreductase (EC 1.1.1.18), encoded by ipo:Ilyop_2125.

Subsystem: Streptomycin biosynthesis